sanguinarine and macarpine biosynthesis in an organism or community that the file does not name
Subsystem of metaCycRxns (SysBioChalmers/RAVEN), a genome-scale metabolic model of an organism or community that the file does not name. It holds 17 reactions.

1. (S)-Reticuline:oxygen oxidoreductase (methylene-bridge-forming) (RETICULINE-OXIDASE-RXN), EC 1.21.3.3
   O2 + (+)-Reticuline -> H2O2 + H+ + (S)-Scoulerine

2. RXN-15538, EC 1.14.19.73
   O2 + Red-NADPH-Hemoprotein-Reductases + (S)-Scoulerine -> (+)-Nandinin + Flavin + 2 H2O
   Evidence: PMID 21094631

3. (S)-scoulerine, NADPH:oxygen oxidoreductase (1.14.21.2-RXN), EC 1.14.19.65
   O2 + Red-NADPH-Hemoprotein-Reductases + (S)-Scoulerine -> Flavin + (S)-Cheilanthifoline + 2 H2O

4. (S)-cheilanthifoline, NADPH:oxygen oxidoreductase (1.1.3.32-RXN), EC 1.14.19.64
   O2 + Red-NADPH-Hemoprotein-Reductases + (S)-Cheilanthifoline -> Flavin + Stylopine + 2 H2O

5. rxn03207 (RXN-8179)
   S-Adenosyl-L-methionine + Stylopine -> S-Adenosyl-homocysteine + (S)-cis-N-methylstylopine

6. (S)-cis-N-methylstylopine,NADPH:oxygen oxidoreductase (RXN-8180)
   (S)-cis-N-methylstylopine + O2 + Red-NADPH-Hemoprotein-Reductases -> Flavin + H+ + Protopine + H2O

7. protopine,NADPH:oxygen oxidoreductase (6-hydroxylating) (1.14.13.55-RXN), EC 1.14.14.98
   O2 + Protopine + Red-NADPH-Hemoprotein-Reductases -> 6-Hydroxyprotopine + Flavin + H2O

8. rxn03216 (RXN-8181)
   6-Hydroxyprotopine -> Dihydrosanguinarine + 2 H2O

9. Dihydrosanguinarine:oxygen oxidoreductase (1.5.3.12-RXN), EC 1.5.3.12
   Dihydrosanguinarine + O2 + H+ -> H2O2 + Sanguinarine

10. RXN-9276, EC 1.3.1.107
   NADH-P-OR-NOP + Sanguinarine -> Dihydrosanguinarine + NAD(P)+

11. dihydrosanguinarine,NADPH:oxygen oxidoreductase (10-hydroxylating) (1.14.13.56-RXN), EC 1.14.14.100
   Dihydrosanguinarine + O2 + Red-NADPH-Hemoprotein-Reductases -> 10-Hydroxydihydrosanguinarine + Flavin + H2O

12. S-Adenosyl-L-methionine:10-hydroxydihydrosanguinarine (2.1.1.119-RXN), EC 2.1.1.119
   10-Hydroxydihydrosanguinarine + S-Adenosyl-L-methionine -> S-Adenosyl-homocysteine + Dihydrochelirubine + H+

13. Dihydrochelirubine,NADPH:oxygen oxidoreductase (12-hydroxylating) (1.14.13.57-RXN), EC 1.14.14.101
   Dihydrochelirubine + O2 + Red-NADPH-Hemoprotein-Reductases -> 12-Hydroxychelirubine + Flavin + H2O

14. S-Adenosyl-L-methionine:12-hydroxydihydrochelirubine (2.1.1.120-RXN), EC 2.1.1.120
   12-Hydroxychelirubine + S-Adenosyl-L-methionine -> S-Adenosyl-homocysteine + Dihydromacarpine + H+

15. Dihydromacarpine:oxygen oxidoreductase (RXN-8183), EC 1.5.3.12
   Dihydromacarpine + O2 + H+ -> Macarpine + H2O2

16. Dihydrochelirubine:oxygen oxidoreductase (RXN-9275), EC 1.5.3.12
   Dihydrochelirubine + O2 + H+ -> Chelirubine + H2O2

17. RXN-15514, EC 1.3.1.107
   Chelirubine + NADH-P-OR-NOP -> Dihydrochelirubine + NAD(P)+